Cardiolipin Biosynthesis CL(14:0/15:0/i-19:0/i-22:0) (PW201324)

Organism: Homo sapiens
Category: Metabolic

Description
Cardiolipin (CL) is an important component of the inner mitochondrial membrane where it constitutes about 20% of the total lipid composition. It is essential for the optimal function of numerous enzymes that are involved in mitochondrial energy metabolism (Wikipedia). Cardiolipin biosynthesis occurs mainly in the mitochondria, but there also exists an alternative synthesis route for CDP-diacylglycerol that takes place in the endoplasmic reticulum. This second route may supplement this pathway. All membrane-localized enzymes are coloured dark green in the image. First, dihydroxyacetone phosphate (or glycerone phosphate) from glycolysis is used by the cytosolic enzyme glycerol-3-phosphate dehydrogenase [NAD(+)] to synthesize sn-glycerol 3-phosphate. Second, the mitochondrial outer membrane enzyme glycerol-3-phosphate acyltransferase esterifies an acyl-group to the sn-1 position of sn-glycerol 3-phosphate to form 1-acyl-sn-glycerol 3-phosphate (lysophosphatidic acid or LPA). Third, the enzyme 1-acyl-sn-glycerol-3-phosphate acyltransferase converts LPA into phosphatidic acid (PA or 1,2-diacyl-sn-glycerol 3-phosphate) by esterifying an acyl-group to the sn-2 position of the glycerol backbone. PA is then transferred to the inner mitochondrial membrane to continue cardiolipin synthesis. Fourth, magnesium-dependent phosphatidate cytidylyltransferase catalyzes the conversion of PA into CDP-diacylglycerol. Fifth, CDP-diacylglycerol--glycerol-3-phosphate 3-phosphatidyltransferase synthesizes phosphatidylglycerophosphate (PGP). Sixth, phosphatidylglycerophosphatase and protein-tyrosine phosphatase dephosphorylates PGP to form phosphatidylglycerol (PG). Last, cardiolipin synthase catalyzes the synthesis of cardiolipin by transferring a phosphatidyl group from a second CDP-diacylglycerol to PG. It requires a divalent metal cation cofactor.

Reactions among these elements
1. Dihydroxyacetone phosphate + NADH => Glycerol 3-phosphate + NAD; catalyst: Glycerol-3-phosphate dehydrogenase [NAD(+)], cytoplasmic (GPD1)
2. CDP-DG(14:0/15:0) + Glycerol 3-phosphate => PGP(14:0/15:0) + Cytidine monophosphate; catalyst: CDP-diacylglycerol--glycerol-3-phosphate 3-phosphatidyltransferase, mitochondrial
3. Tetradecanoyl-CoA  + Glycerol 3-phosphate => Coenzyme A + LysoPA(14:0/0:0); catalyst: Glycerol-3-phosphate acyltransferase (GPAM), glycerol-3-phosphate acyltransferase
4. LysoPA(14:0/0:0) + Pentadecanoyl-CoA => Coenzyme A + PA(14:0/15:0); catalyst: 1-Acyl-sn-glycerol-3-phosphate acyltransferase epsilon

Proteins
Glycerol-3-phosphate dehydrogenase [NAD(+)], cytoplasmic (GPD1, P21695); 1-Acyl-sn-glycerol-3-phosphate acyltransferase epsilon (AGPAT5, Q9NUQ2); Phosphatidate cytidylyltransferase 2 (CDS2, O95674); CDP-diacylglycerol--glycerol-3-phosphate 3-phosphatidyltransferase, mitochondrial (PGS1, Q32NB8); Phosphatidylglycerophosphatase and protein-tyrosine phosphatase 1 (PTPMT1, Q8WUK0); Cardiolipin synthase (CRLS1, Q9UJA2); Glycerol-3-phosphate acyltransferase

Genes in the diagram
GPAM

Metabolites
CDP-DG(14:0/15:0); CDP-DG(i-19:0/i-22:0); Coenzyme A; Cytidine monophosphate; Cytidine triphosphate; Dihydroxyacetone phosphate; Glycerol 3-phosphate; Hydrogen Ion; LysoPA(14:0/0:0); NAD; NADH; PA(14:0/15:0); Pentadecanoyl-CoA; PG(16:0/16:0); PGP(14:0/15:0); Phosphate; Pyrophosphate; Tetradecanoyl-CoA ; Water

References
PMID 16678169, PMID 21173190, PMID 22409430, PMID 18238778